Pathway: Aminoacyl-tRNA biosynthesis - Burkholderia sp. PAMC 26561
KEGG pathway bum00970
Organism: Burkholderia sp. PAMC 26561 (Prokaryotes > Bacteria > Betaproteobacteria > Burkholderia)
Projected from a reference pathway through KEGG orthologs, so not all of it need apply to this organism.
Class: Genetic Information Processing > Translation

## Reactions
* L-Tyrosine => L-Tyrosyl-tRNA(Tyr). ATP + L-Tyrosine + tRNA(Tyr) <=> AMP + Diphosphate + L-Tyrosyl-tRNA(Tyr) (R02918, EC 6.1.1.1). Catalysed by tyrosyl-tRNA synthetase: AXG89_08065.
* L-Alanine => L-Alanyl-tRNA. ATP + L-Alanine + tRNA(Ala) <=> AMP + Diphosphate + L-Alanyl-tRNA (R03038, EC 6.1.1.7). Catalysed by alanyl-tRNA synthetase: AXG89_00660.
* L-Arginine => L-Arginyl-tRNA(Arg). ATP + L-Arginine + tRNA(Arg) <=> AMP + Diphosphate + L-Arginyl-tRNA(Arg) (R03646, EC 6.1.1.19). Catalysed by arginyl-tRNA synthetase: argS (AXG89_06810).
* L-Asparaginyl-tRNA(Asn) => L-Aspartyl-tRNA(Asn). L-Asparaginyl-tRNA(Asn) + L-Glutamate + Orthophosphate + ADP <=> L-Aspartyl-tRNA(Asn) + L-Glutamine + ATP + H2O (R04212, EC 6.3.5.6). Catalysed by aspartyl-tRNA(Asn)/glutamyl-tRNA(Gln) amidotransferase subunit A: AXG89_06120, AXG89_10215, AXG89_36345; aspartyl-tRNA(Asn)/glutamyl-tRNA(Gln) amidotransferase subunit B: gatB (AXG89_06125); aspartyl-tRNA(Asn)/glutamyl-tRNA(Gln) amidotransferase subunit C: AXG89_06115.
* L-Cysteine => L-Cysteinyl-tRNA(Cys). ATP + L-Cysteine + tRNA(Cys) <=> AMP + Diphosphate + L-Cysteinyl-tRNA(Cys) (R03650, EC 6.1.1.16). Catalysed by cysteinyl-tRNA synthetase: AXG89_11610.
* L-Glutamine => Glutaminyl-tRNA. ATP + L-Glutamine + tRNA(Gln) <=> AMP + Diphosphate + Glutaminyl-tRNA (R03652, EC 6.1.1.18). Catalysed by glutaminyl-tRNA synthetase: AXG89_00675.
* Glutaminyl-tRNA => L-Glutamyl-tRNA(Gln). Glutaminyl-tRNA + L-Glutamate + Orthophosphate + ADP <=> L-Glutamyl-tRNA(Gln) + L-Glutamine + ATP + H2O (R03905, EC 6.3.5.7). Catalysed by aspartyl-tRNA(Asn)/glutamyl-tRNA(Gln) amidotransferase subunit A: AXG89_06120, AXG89_10215, AXG89_36345; aspartyl-tRNA(Asn)/glutamyl-tRNA(Gln) amidotransferase subunit B: gatB; aspartyl-tRNA(Asn)/glutamyl-tRNA(Gln) amidotransferase subunit C: AXG89_06115.
* Glycine => Glycyl-tRNA(Gly). ATP + Glycine + tRNA(Gly) <=> AMP + Diphosphate + Glycyl-tRNA(Gly) (R03654, EC 6.1.1.14). Catalysed by glycyl-tRNA synthetase beta chain: AXG89_08690.
* L-Histidine => L-Histidyl-tRNA(His). ATP + L-Histidine + tRNA(His) <=> AMP + Diphosphate + L-Histidyl-tRNA(His) (R03655, EC 6.1.1.21). Catalysed by histidyl-tRNA synthetase: AXG89_14235.
* L-Isoleucine => L-Isoleucyl-tRNA(Ile). ATP + L-Isoleucine + tRNA(Ile) <=> AMP + Diphosphate + L-Isoleucyl-tRNA(Ile) (R03656, EC 6.1.1.5). Catalysed by isoleucyl-tRNA synthetase: AXG89_09335.
* L-Leucine => L-Leucyl-tRNA. ATP + L-Leucine + tRNA(Leu) <=> AMP + Diphosphate + L-Leucyl-tRNA (R03657, EC 6.1.1.4). Catalysed by leucyl-tRNA synthetase: leuS (AXG89_08500).
* L-Lysine => L-Lysyl-tRNA. ATP + L-Lysine + tRNA(Lys) <=> AMP + Diphosphate + L-Lysyl-tRNA (R03658, EC 6.1.1.6). Catalysed by lysyl-tRNA synthetase, class II: AXG89_11395.
* L-Methionine => L-Methionyl-tRNA. ATP + L-Methionine + tRNA(Met) <=> AMP + Diphosphate + L-Methionyl-tRNA (R03659, EC 6.1.1.10). Catalysed by methionyl-tRNA synthetase: AXG89_09765.
* L-Methionyl-tRNA + 10-Formyltetrahydrofolate <=> Tetrahydrofolate + N-Formylmethionyl-tRNA (R03940, EC 2.1.2.9). Catalysed by methionyl-tRNA formyltransferase: AXG89_06030, AXG89_12610, AXG89_40505.
* L-Phenylalanine => L-Phenylalanyl-tRNA(Phe). ATP + L-Phenylalanine + tRNA(Phe) <=> AMP + Diphosphate + L-Phenylalanyl-tRNA(Phe) (R03660, EC 6.1.1.20). Catalysed by phenylalanyl-tRNA synthetase alpha chain: AXG89_15080; phenylalanyl-tRNA synthetase beta chain: AXG89_15075.
* L-Proline => L-Prolyl-tRNA(Pro). ATP + L-Proline + tRNA(Pro) <=> AMP + Diphosphate + L-Prolyl-tRNA(Pro) (R03661, EC 6.1.1.15). Catalysed by prolyl-tRNA synthetase: AXG89_03300.
* L-Serine => L-Seryl-tRNA(Ser). ATP + L-Serine + tRNA(Ser) <=> AMP + Diphosphate + L-Seryl-tRNA(Ser) (R03662, EC 6.1.1.11). Catalysed by seryl-tRNA synthetase: AXG89_09900.
* L-Threonine => L-Threonyl-tRNA(Thr). ATP + L-Threonine + tRNA(Thr) <=> AMP + Diphosphate + L-Threonyl-tRNA(Thr) (R03663, EC 6.1.1.3). Catalysed by threonyl-tRNA synthetase: AXG89_15100, AXG89_38165.
* L-Tryptophan => L-Tryptophanyl-tRNA(Trp). ATP + L-Tryptophan + tRNA(Trp) <=> AMP + Diphosphate + L-Tryptophanyl-tRNA(Trp) (R03664, EC 6.1.1.2). Catalysed by tryptophanyl-tRNA synthetase: AXG89_11515.
* L-Valine => L-Valyl-tRNA(Val). ATP + L-Valine + tRNA(Val) <=> AMP + Diphosphate + L-Valyl-tRNA(Val) (R03665, EC 6.1.1.9). Catalysed by valyl-tRNA synthetase: AXG89_00550.
* L-Aspartate => L-Aspartyl-tRNA(Asp). tRNA(Asp) + L-Aspartate + ATP <=> L-Aspartyl-tRNA(Asp) + Diphosphate + AMP (R05577, EC 6.1.1.12). Catalysed by aspartyl-tRNA synthetase: AXG89_07915.
* L-Glutamate => L-Glutamyl-tRNA(Glu). tRNA(Glu) + L-Glutamate + ATP <=> L-Glutamyl-tRNA(Glu) + Diphosphate + AMP (R05578, EC 6.1.1.17). Catalysed by glutamyl-tRNA synthetase: AXG89_11725.
* L-Serine => L-Seryl-tRNA(Sec). ATP + L-Serine + tRNA(Sec) <=> AMP + Diphosphate + L-Seryl-tRNA(Sec) (R08218, EC 6.1.1.11). Catalysed by seryl-tRNA synthetase: AXG89_09900.

## Other genes on the map
* AXG89_00110: tRNA-Ala [K14218]
* AXG89_03600: tRNA-Ala [K14218]
* AXG89_03855: tRNA-Ala [K14218]
* AXG89_04465: tRNA-Ala [K14218]
* AXG89_06440: tRNA-Ala [K14218]
* AXG89_11730: tRNA-Ala [K14218]
* AXG89_00700: tRNA-Arg [K14219]
* AXG89_05415: tRNA-Arg [K14219]
* AXG89_10065: tRNA-Arg [K14219]
* AXG89_10070: tRNA-Arg [K14219]
* AXG89_10615: tRNA-Arg [K14219]
* AXG89_01175: tRNA-Asn [K14220]
* AXG89_11740: tRNA-Asp [K14221]
* AXG89_13055: tRNA-Asp [K14221]
* AXG89_00935: tRNA-Cys [K14222]
* AXG89_07305: tRNA-Gln [K14223]
* AXG89_11735: tRNA-Glu [K14224]
* AXG89_00940: tRNA-Gly [K14225]
* AXG89_00945: tRNA-Gly [K14225]
* AXG89_04445: tRNA-Gly [K14225]
* AXG89_10265: tRNA-Gly [K14225]
* AXG89_12425: tRNA-His [K14226]
* AXG89_00115: tRNA-Ile [K14227]
* AXG89_03605: tRNA-Ile [K14227]
* AXG89_03860: tRNA-Ile [K14227]
* AXG89_04470: tRNA-Ile [K14227]
* AXG89_00300: tRNA-Leu [K14228]
* AXG89_09535: tRNA-Leu [K14228]
* AXG89_11170: tRNA-Leu [K14228]
* AXG89_12785: tRNA-Leu [K14228]
* AXG89_14640: tRNA-Leu [K14228]
* AXG89_14650: tRNA-Leu [K14228]
* AXG89_30575: tRNA-Leu [K14228]
* AXG89_03040: tRNA-Lys [K14229]
* AXG89_05975: tRNA-Lys [K14229]
* AXG89_08850: tRNA-Met [K14230]
* AXG89_12360: tRNA-Met [K14230]
* AXG89_15290: tRNA-Met [K14230]
* AXG89_20370: tRNA-Met [K14230]
* AXG89_30570: tRNA-Met [K14230]
* AXG89_06060: tRNA-Phe [K14231]
* AXG89_00745: tRNA-Pro [K14232]
* AXG89_03340: tRNA-Pro [K14232]
* AXG89_15035: tRNA-Pro [K14232]
* AXG89_09905: tRNA-Ser [K14233]
* AXG89_10005: tRNA-Ser [K14233]
* AXG89_11635: tRNA-Ser [K14233]
* AXG89_15400: tRNA-Ser [K14233]
* AXG89_03870: tRNA-Thr [K14234]
* AXG89_04440: tRNA-Thr [K14234]
* AXG89_10120: tRNA-Thr [K14234]
* AXG89_04430: tRNA-Trp [K14235]
* AXG89_04450: tRNA-Tyr [K14236]
* AXG89_00880: tRNA-Val [K14237]
* AXG89_12835: tRNA-Val [K14237]
* AXG89_15105: tRNA-Val [K14237]
